blankName (QuantitativeBiology/ai-hackathon-humangem): Beta oxidation of unsaturated fatty acids (n-7) (mitochondrial)
Organism: Homo sapiens
17 reactions and 12 genes.

reaction | equation | compartment | EC | gene rule | PMID
MAR03240 | (13Z)-eicosenoyl-CoA + FAD -> FADH2 + trans,cis-2,13-eicosadienoyl-CoA | mitochondria | 1.3.8.7, 1.3.8.8, 1.3.8.9, 1.3.99.- | ACADVL or ACADL or ACADM or ACAD9 | -
MAR03241 | H2O + trans,cis-2,13-eicosadienoyl-CoA -> 3(S)-hydroxy-13-cis-eicosenoyl-CoA | mitochondria | 4.2.1.17 | HADHA | -
MAR03242 | 3(S)-hydroxy-13-cis-eicosenoyl-CoA + NAD+ -> 3-oxo-13-cis-eicosenoyl-CoA + H+ + NADH | mitochondria | 1.1.1.35, 1.1.1.211 | HSD17B10 and HADHA and HADH | -
MAR03243 | 3-oxo-13-cis-eicosenoyl-CoA + CoA -> acetyl-CoA + cis-vaccenoyl-CoA | mitochondria | 2.3.1.16, 1.1.1.211 | HADHA and HADHB and ACAA2 | -
MAR03244 | cis-vaccenoyl-CoA + FAD -> FADH2 + trans,cis-octadeca-2,11-dienoyl-CoA | mitochondria | 1.3.8.7, 1.3.8.8, 1.3.8.9, 1.3.99.- | ACADVL or ACADL or ACADM or ACAD9 | -
MAR03245 | H2O + trans,cis-octadeca-2,11-dienoyl-CoA -> (S)-3-hydroxy-11-cis-octadecenoyl-CoA | mitochondria | 4.2.1.17 | HADHA | -
MAR03246 | (S)-3-hydroxy-11-cis-octadecenoyl-CoA + NAD+ -> 3-oxo-11-cis-octadecenoyl-CoA + H+ + NADH | mitochondria | 1.1.1.35, 1.1.1.211 | HSD17B10 and HADHA and HADH | -
MAR03247 | 3-oxo-11-cis-octadecenoyl-CoA + CoA -> acetyl-CoA + palmitoleoyl-CoA | mitochondria | 2.3.1.16, 1.1.1.211 | HADHA and HADHB and ACAA2 | -
MAR03250 | FAD + palmitoleoyl-CoA -> FADH2 + trans,cis-hexadeca-2,9-dienoyl-CoA | mitochondria | 1.3.8.7, 1.3.8.8, 1.3.8.9, 1.3.99.- | ACADVL or ACADL or ACADM or ACAD9 | 1047780, 8973539, 11135616
MAR03252 | H2O + trans,cis-hexadeca-2,9-dienoyl-CoA -> (S)-3-hydroxypalmitoleoyl-CoA | mitochondria | 4.2.1.17 | HADHA | 9920399, 10407780, 9568246, 7923814
MAR03254 | (S)-3-hydroxypalmitoleoyl-CoA + NAD+ -> 3-oxopalmitoleoyl-CoA + H+ + NADH | mitochondria | 1.1.1.35, 1.1.1.211 | HSD17B10 and HADHA and HADH | 7923814, 8319713, 11427448, 9920399
MAR03256 | 3-oxopalmitoleoyl-CoA + CoA -> (7Z)-tetradecenoyl-CoA + acetyl-CoA | mitochondria | 2.3.1.16, 1.1.1.211 | HADHA and HADHB and ACAA2 | 7923814, 9920399, 9568246
MAR03258 | (7Z)-tetradecenoyl-CoA + FAD -> FADH2 + trans,cis-myristo-2,7-dienoyl-CoA | mitochondria | 1.3.8.7, 1.3.8.8, 1.3.8.9, 1.3.99.- | ACADVL or ACADL or ACADM or ACAD9 | 1047780, 8973539, 11135616
MAR03260 | H2O + trans,cis-myristo-2,7-dienoyl-CoA -> cis-(3S)-hydroxytetradec-7-enoyl-CoA | mitochondria | 4.2.1.17 | HADHA | 9568246, 7923814, 9920399, 10407780
MAR03262 | cis-(3S)-hydroxytetradec-7-enoyl-CoA + NAD+ -> 3-oxomyrist-7-enoyl-CoA + H+ + NADH | mitochondria | 1.1.1.35, 1.1.1.211 | HSD17B10 and HADHA and HADH | 8319713, 11427448, 9920399, 7923814
MAR03264 | 3-oxomyrist-7-enoyl-CoA + CoA -> (5Z)-dodecenoyl-CoA + acetyl-CoA | mitochondria | 2.3.1.16, 1.1.1.211 | HADHA and HADHB and ACAA2 | 9920399, 9568246, 7923814
3-cis-Dodecenoyl-CoA delta3-cis-delta2-trans-isomerase | (2E)-dodecenoyl-CoA <-> (5Z)-dodecenoyl-CoA | mitochondria | 5.3.3.8, 5.3.3.- | ECH1 or ECI1 or ECI2 | 8486162

Genes: ACADVL, ACADL, ACADM, ACAD9, HADHA, HSD17B10, HADH, HADHB, ACAA2, ECH1, ECI1, ECI2